# PRPP Biosynthesis (SMP0428748)

Organism: Prevotella veroralis DSM 19559 = JCM 6290
Category: Metabolite Pathway / Metabolic
Propagated by homology from SMP0000926

## Summary
The biosynthesis of phosphoribosyl pyrophosphate begins as a product of the pentose phosphate and D-ribose 5-phosphate interaction. When catalyzed with a phosphopentomutase, the product is a ribose 1-phosphate. Ribose 1-phosphate can interact spontaneously with ATP resulting in a release of hydrogen ion, ADP and a ribose 1,5-biphosphate. Ribose 1,5-biphosphate is then phosphorylated through a ribose 1,5-bisphosphokinase resulting in the release of ADP and phosphoribosyl pyrophosphate. Phosphoribosyl pyrophosphate will then participate in the purine nucleotides de novo biosynthesis pathway. Alternatively pentose phosphate and D-ribose 5-phosphate's interaction can be phosphorylated through an ATP driven ribose-phosphate diphosphokinase resulting in a release of a hydrogen ion, an AMP and a phosphoribosyl pyrophosphate which will again participate in the purine nucleotides de novo biosynthesis pathway.